# Cardiolipin Biosynthesis CL(16:1(9Z)/18:2(9Z,12Z)/18:2(9Z,12Z)/16:0) (SMP0069196, PW070209)

Organism: Mus musculus
Category: Metabolite Pathway / Metabolic
Propagated by homology from SMP0027747

## Summary
Cardiolipin (CL) is an important component of the inner mitochondrial membrane where it constitutes about 20% of the total lipid composition. It is essential for the optimal function of numerous enzymes that are involved in mitochondrial energy metabolism (Wikipedia). Cardiolipin biosynthesis occurs mainly in the mitochondria, but there also exists an alternative synthesis route for CDP-diacylglycerol that takes place in the endoplasmic reticulum. This second route may supplement this pathway. All membrane-localized enzymes are coloured dark green in the image. First, dihydroxyacetone phosphate (or glycerone phosphate) from glycolysis is used by the cytosolic enzyme glycerol-3-phosphate dehydrogenase [NAD(+)] to synthesize sn-glycerol 3-phosphate. Second, the mitochondrial outer membrane enzyme glycerol-3-phosphate acyltransferase esterifies an acyl-group to the sn-1 position of sn-glycerol 3-phosphate to form 1-acyl-sn-glycerol 3-phosphate (lysophosphatidic acid or LPA). Third, the enzyme 1-acyl-sn-glycerol-3-phosphate acyltransferase converts LPA into phosphatidic acid (PA or 1,2-diacyl-sn-glycerol 3-phosphate) by esterifying an acyl-group to the sn-2 position of the glycerol backbone. PA is then transferred to the inner mitochondrial membrane to continue cardiolipin synthesis. Fourth, magnesium-dependent phosphatidate cytidylyltransferase catalyzes the conversion of PA into CDP-diacylglycerol. Fifth, CDP-diacylglycerol--glycerol-3-phosphate 3-phosphatidyltransferase synthesizes phosphatidylglycerophosphate (PGP). Sixth, phosphatidylglycerophosphatase and protein-tyrosine phosphatase dephosphorylates PGP to form phosphatidylglycerol (PG). Last, cardiolipin synthase catalyzes the synthesis of cardiolipin by transferring a phosphatidyl group from a second CDP-diacylglycerol to PG. It requires a divalent metal cation cofactor.

## Reactions
1. NADH + Dihydroxyacetone phosphate + Hydrogen Ion => NAD + Glycerol 3-phosphate; catalysed by Glycerol-3-phosphate dehydrogenase [NAD(+)], cytoplasmic (Gpd1)
2. Palmitoleyl-CoA + Glycerol 3-phosphate => Coenzyme A + LPA(16:1(9Z)/0:0); catalysed by Glycerol-3-phosphate acyltransferase 1, mitochondrial (Gpam)
3. Linoleoyl-CoA + LPA(16:1(9Z)/0:0) => Coenzyme A + PA(16:1(9Z)/18:2(9Z,12Z)); catalysed by 1-acyl-sn-glycerol-3-phosphate acyltransferase epsilon (Agpat5)
4. Transport: PA(16:1(9Z)/18:2(9Z,12Z)) [Mitochondrial Outer Membrane] => PA(16:1(9Z)/18:2(9Z,12Z)) [Mitochondrial Inner Membrane]
5. PA(16:1(9Z)/18:2(9Z,12Z)) + Cytidine triphosphate => Pyrophosphate + CDP-DG(16:1(9Z)/18:2(9Z,12Z)); catalysed by Phosphatidate cytidylyltransferase 2 (Cds2); EC 2.7.7.41
6. CDP-DG(16:1(9Z)/18:2(9Z,12Z)) + Glycerol 3-phosphate => Cytidine monophosphate + PGP(16:1(9Z)/18:2(9Z,12Z)); catalysed by CDP-diacylglycerol--glycerol-3-phosphate 3-phosphatidyltransferase, mitochondrial (Pgs1); EC 2.7.8.5
7. Water + PGP(16:1(9Z)/18:2(9Z,12Z)) => PG(16:1(9Z)/18:2(9Z,12Z)) + Phosphate; catalysed by Phosphatidylglycerophosphatase and protein-tyrosine phosphatase 1 (Ptpmt1)
8. PG(16:1(9Z)/18:2(9Z,12Z)) + CDP-DG(18:2(9Z,12Z)/16:0) => Cytidine monophosphate + CL(16:1(9Z)/18:2(9Z,12Z)/18:2(9Z,12Z)/16:0); catalysed by Cardiolipin synthase (CMP-forming) (Crls1)

## Linked pathways
Glycolysis via Dihydroxyacetone phosphate

## Proteins
Glycerol-3-phosphate acyltransferase 1, mitochondrial (Gpam, Q61586); Phosphatidylglycerophosphatase and protein-tyrosine phosphatase 1 (Ptpmt1, Q66GT5); CDP-diacylglycerol--glycerol-3-phosphate 3-phosphatidyltransferase, mitochondrial (Pgs1, Q8BHF7); Phosphatidate cytidylyltransferase 2 (Cds2, Q99L43); 1-acyl-sn-glycerol-3-phosphate acyltransferase epsilon (Agpat5, Q9D1E8); Cardiolipin synthase (CMP-forming) (Crls1, Q80ZM8); Glycerol-3-phosphate dehydrogenase [NAD(+)], cytoplasmic (Gpd1, P13707)

## Metabolites
CDP-DG(16:1(9Z)/18:2(9Z,12Z)); CDP-DG(18:2(9Z,12Z)/16:0); CL(16:1(9Z)/18:2(9Z,12Z)/18:2(9Z,12Z)/16:0); Coenzyme A; Cytidine monophosphate; Cytidine triphosphate; Dihydroxyacetone phosphate; Glycerol 3-phosphate; Hydrogen Ion; LPA(16:1(9Z)/0:0); Linoleoyl-CoA; NAD; NADH; PA(16:1(9Z)/18:2(9Z,12Z)); PG(16:1(9Z)/18:2(9Z,12Z)); PGP(16:1(9Z)/18:2(9Z,12Z)); Palmitoleyl-CoA; Phosphate; Pyrophosphate; Water

## References
PMID 22409430